2807624.3 (emmamglass/PATHGENN): D-Arginine and D-ornithine metabolism
Organism: Staphylococcus sp. SM9054
3 reactions and 2 genes.
The model file names no subsystems; reactions are grouped by the subsystem or pathway that their identifiers have in BiGG, VMH, KEGG or MetaCyc, so a group may be only a fragment of its pathway.
Gene identifiers with a prefix, such as sac:SACOL1800, appear to be sequence matches in KEGG and can belong to other species.

reaction | equation | compartment | EC | gene rule | PMID
rxn06281_c: D-Arginine:2-oxoglutarate aminotransferase | D-Arginine + 2-Oxo acid ⇌ 2-Oxo-5-guanidinopentanoate + D-Amino acid | cytosol | 2.6.1.21 | sac:SACOL1800 | -
rxn06168_c: D-Ornithine:2-oxoglutarate aminotransferase | D-Ornithine + 2-Oxo acid ⇌ 2-Oxo-5-aminovalerate + D-Amino acid | cytosol | 2.6.1.21 | sac:SACOL1800 | -
rxn00472_c: Ornithine Racemase | Ornithine ⇌ D-Ornithine | cytosol | 5.1.1.10, 5.1.1.12, 5.1.1.9 | sau:SA1980 | -

Genes: sac:SACOL1800, sau:SA1980